MetaCyc:TCA cycle variation V (plant) in an organism or community that the file does not name
Subsystem of Model Exported from COBRA Toolbox (emilpaulitz/PCM), a genome-scale metabolic model of an organism or community that the file does not name. It holds 9 reactions and 2 genes.

reaction | equation | compartment | EC | gene rule | PMID
2-oxoglutarate:NAD+ 2-oxidoreductase (CoA-succinylating); | alpha-Ketoglutarate, 2-Oxoglutarate + CoA + NAD+ + 0.447296 prot_standard → NADH + Succinyl-CoA + CO2, carbon dioxide | chloroplast | 1.2.1.105 | - | -
(S)-malate:NAD+ oxidoreductase (decarboxylating) | Malate + NAD+ + 0.447296 prot_standard → NADH + Pyruvate + CO2, carbon dioxide | chloroplast | 1.1.1.38, 1.1.1.39 | - | -
(S)-malate:NAD+ oxidoreductase | Malate + NAD+ + 0.0020638 prot_G00930 → NADH + Oxaloacetate + H+, proton | chloroplast | 1.1.1.37 | ATws_4_3G42980 | -
(S)-malate:NAD+ oxidoreductase (reversible) | NADH + Oxaloacetate + H+, proton + 0.00214358 prot_G00930 → Malate + NAD+ | chloroplast | 1.1.1.37 | ATws_4_3G42980 | -
(S)-malate hydro-lyase (fumarate-forming) | Malate + 0.447296 prot_standard → H2O, water + Fumarate | chloroplast | 4.2.1.2 | - | -
acetyl-CoA:oxaloacetate C-acetyltransferase (thioester-hydrolysing) | H2O, water + [FA0705] CoA 2:0 [Acetyl coenzyme A] + Oxaloacetate + 0.447296 prot_standard → H+, proton + Citrate + CoA | chloroplast | 2.3.3.1, 2.3.3.3, 2.3.3.5, 2.3.3.16 | - | -
citrate hydro-lyase (cis-aconitate-forming) | Citrate + 4.73108 prot_G00499 → H2O, water + cis-Aconitate | chloroplast | 4.2.1.3 | ATws_4_2G13810 | -
(S)-malate hydro-lyase (fumarate-forming) (reversible) | H2O, water + Fumarate + 0.447296 prot_standard → Malate | chloroplast | 4.2.1.2 | - | -
citrate hydro-lyase (cis-aconitate-forming) (reversible) | H2O, water + cis-Aconitate + 4.82206 prot_G00499 → Citrate | chloroplast | 4.2.1.3 | ATws_4_2G13810 | -

Genes: ATws_4_3G42980, ATws_4_2G13810